One subsystem of AGORA 1.03 Corynebacterium ulcerans 809, a genome-scale metabolic model of Corynebacterium ulcerans 809: 19 reactions and 15 genes.

reaction | equation | compartment | EC | gene rule | PMID
Aconitase | Citrate <-> Isocitrate | cytosol | 4.2.1.3 | 945711.3.peg.1182 | -
aconitase (half-reaction B, Isocitrate hydro-lyase) | cis-Aconitate + H2O <-> Isocitrate | cytosol | 4.2.1.3 | g.3796.peg.911 and g.3796.peg.911 | -
Isocitrate Dehydrogenase (NADP) | Isocitrate + NADP+ -> 2-Oxoglutarate + CO2 + NADPH | cytosol | - | 945711.3.peg.527 | -
aconitase (half-reaction A, Citrate hydro-lyase) | Citrate <-> cis-Aconitate + H2O | cytosol | 4.2.1.3 | g.3796.peg.911 and g.3796.peg.911 | -
Oxaloacetate synthase, reversible | Citrate + CoA + H+ <-> Acetyl-CoA + H2O + Oxaloacetate | cytosol | - | 945711.3.peg.674 | -
Malate Dehydrogenase | (S)-malate(2-) + NAD+ <-> H+ + NADH + Oxaloacetate | cytosol | 1.1.1.299, 1.1.1.37 | 945711.3.peg.1741 | -
ITP oxaloacetate carboxy lyase adding ITP phosphoenolpyruvate forming, irreversible | ITP(3-) + Oxaloacetate -> CO2 + IDP(3-) + Phosphoenolpyruvate | cytosol | - | g.3796.peg.105 | -
succinate dehyrdogenase | FADH2 + Ubiquinone-8 <-> FAD + Ubiquinol-8 | cytosol | - | g.3796.peg.1817 and g.3796.peg.1700 | -
fumarate reductase | Fumarate + Menaquinol 8 -> Menaquinone 8 + Succinate | cytosol | - | 945711.3.peg.304 and 945711.3.peg.305 and 945711.3.peg.306 and 945711.3.peg.307 | -
Malate dehydrogenase (menaquinone 8 as acceptor) | (S)-malate(2-) + Menaquinone 8 -> Menaquinol 8 + Oxaloacetate | cytosol | - | 945711.3.peg.1445 | -
succinate dehydrogenase (irreversible) (menaquinone8) | Menaquinone 8 + Succinate -> Fumarate + Menaquinol 8 | cytosol | - | 945711.3.peg.304 and 945711.3.peg.305 and 945711.3.peg.306 | -
fumarate reductase | 2-Demethylmenaquinol 8 + Fumarate -> 2-Demethylmenaquinone 8 + Succinate | cytosol | 1.3.99.1 | 945711.3.peg.304 and 945711.3.peg.305 and 945711.3.peg.306 and 945711.3.peg.307 | -
succinate dehydrogenase | FAD + Succinate <-> FADH2 + Fumarate | cytosol | 1.3.5.1 | unknown gene and g.3796.peg.1817 and g.3796.peg.1700 | -
fumarate reductase | Fumarate + Ubiquinol-8 -> Ubiquinone-8 + Succinate | cytosol | - | - | -
succinate dehydrogenase (irreversible) | Ubiquinone-8 + Succinate -> Fumarate + Ubiquinol-8 | cytosol | - | 945711.3.peg.304 and 945711.3.peg.305 and 945711.3.peg.306 | -
Fumarase | Fumarate + H2O <-> (S)-malate(2-) | cytosol | 4.2.1.2 | 945711.3.peg.817 | -
(S)-Malate:FAD oxidoreductase, irreversible | FAD + (S)-malate(2-) -> FADH2 + Oxaloacetate | cytosol | - | g.3796.peg.411 | -
Malate dehydrogenase (ubiquinone 8 as acceptor) | (S)-malate(2-) + Ubiquinone-8 -> Oxaloacetate + Ubiquinol-8 | cytosol | - | 945711.3.peg.1445 | -
succinyl-CoA synthetase (ADP-forming) | ATP + CoA + Succinate <-> ADP + phosphate + Succinyl-CoA | cytosol | 6.2.1.5 | - | -

Genes: 945711.3.peg.1182, g.3796.peg.911, 945711.3.peg.304, 945711.3.peg.305, 945711.3.peg.306, 945711.3.peg.307, 945711.3.peg.817, 945711.3.peg.527, g.3796.peg.411, 945711.3.peg.1741, 945711.3.peg.1445, g.3796.peg.105, 945711.3.peg.674, g.3796.peg.1817, g.3796.peg.1700

Subsystem: Citric acid cycle